Phenylalanine metabolism in Leptospira interrogans serovar Canicola
Subsystem of 211880.31 (emmamglass/PATHGENN), a genome-scale metabolic model of Leptospira interrogans serovar Canicola. It holds 17 reactions and 27 genes.
The model file names no subsystems; reactions are grouped by the subsystem or pathway that their identifiers have in BiGG, VMH, KEGG or MetaCyc, so a group may be only a fragment of its pathway.
Identifiers like hyj:FHG12_12845 are KEGG genes, often of other species, which seem to stand in for this genome's matching genes.

1. Caffeoyl-CoA O-methyltransferase (rxn33688_c), EC 2.1.1.104
   Caffeoyl-CoA + S-Adenosyl-L-methionine <=> Feruloyl-CoA + S-Adenosyl-homocysteine + H+  (cytosol)
   Genes: hyj:FHG12_12845 or npu:Npun_R3683

2. Phenylpropanoate:NAD+ delta2-oxidoreductase (rxn01610_c), EC 1.3.1.31
   (E)-Cinnamate + NADH + H+ <=> Phenylpropanoate + NAD  (cytosol)
   Genes: cbei:LF65_02094

3. 3-phenylpropanoate,NADH:oxygen oxidoreductase (2,3-hydroxylating) (rxn04597_c), EC 1.14.12.19
   NADH + O2 + H+ + Phenylpropanoate => cis-3-(3-carboxyethyl)-3,5-cyclohexadiene-1,2-diol + NAD  (cytosol)
   Genes: lic:LIC_10633

4. 3-oxo-5,6-dehydrosuberyl-CoA thiolase (rxn38535_c), EC 2.3.1.16
   (5Z)-7-carboxy-3-oxohept-5-enoyl-CoA + CoA <=> 5-Carboxy-2-pentenoyl-CoA + Acetyl-CoA  (cytosol)
   Genes: aalg:AREALGSMS7_02917 or lie:LIF_A0748

5. Succinyl-CoA:acetyl-CoA C-acyltransferase (rxn00598_c), EC 2.3.1.-, 2.3.1.16, 2.3.1.174
   Acetyl-CoA + Succinyl-CoA <=> 3-Oxoadipyl-CoA + CoA  (cytosol)
   Genes: lis:LIL_11435 or lil:LA_4114

6. 2,3-Dehydroadipyl-Coa Hydratase (rxn37816_c), EC 4.2.1.17
   (3S)-3-Hydroxyadipyl-CoA <=> H2O + 5-Carboxy-2-pentenoyl-CoA  (cytosol)
   Genes: lie:LIF_A2931 or lie:LIF_A2699 or lil:LA_1032

7. 2-(1,2-Epoxy-1,2-Dihydrophenyl)Acetyl-Coa Isomerase (rxn16678_c), EC 5.3.3.18
   2-Oxepin-2(3H)-ylideneacetyl-CoA => 2-(1,2-Epoxy-1,2-dihydrophenyl)acetyl-CoA  (cytosol)
   Genes: aalg:AREALGSMS7_02917 or lie:LIF_A0748

8. Phenylalanine Transaminase (rxn38254_c), EC 2.6.1.1, 2.6.1.5, 2.6.1.57
   Phenylpyruvate + L-Glutamate <=> L-Phenylalanine + 2-Oxoglutarate  (cytosol)
   Genes: kst:KSMBR1_2855 or pmut:DPM13_18890 or lic:LIC_11790 or kqi:F1D05_15540 or lkm:EFP84_18040 or lil:LA_1182

9. 2-phenylacetamide amidohydrolase (rxn32389_c), EC 3.5.1.4
   2-Phenylacetamide + H2O + H+ <=> NH3 + PACT  (cytosol)
   Genes: lil:LA_1333 or lagg:B0E33_10030 or fbt:D770_25305

10. Phenylacetate-Coa Ligase (rxn30045_c), EC 6.2.1.30
   PACT + ATP + CoA => PPi + AMP + 2 H+ + Phenylacetyl-CoA  (cytosol)
   Genes: dwd:DSCW_47150

11. Phenylacetyl-Coa:Oxygen Oxidoreductase (1,2-Epoxidizing) (rxn16679_c), EC 1.14.13.149
   Phenylacetyl-CoA + NADPH + O2 + H+ => 2-(1,2-Epoxy-1,2-dihydrophenyl)acetyl-CoA + H2O + NADP  (cytosol)
   Genes: fse:DI487_07280 or bagr:BA6348_06555

12. phenylacetyl-CoA:quinone oxidoreductase (rxn04999_c), EC 1.17.5.1
   2 Chinone + H2O + Phenylacetyl-CoA <=> Phenylglyoxylyl-CoA + 2 Quinol  (cytosol)
   Genes: tak:Tharo_1296

13. phenylglyoxylyl-CoA hydrolase (rxn05047_c), EC 3.1.2.25
   H2O + Phenylglyoxylyl-CoA => Benzoylformate + CoA + H+  (cytosol)
   Genes: tak:Tharo_1296

14. R09840 (rxn16681_c), EC 3.1.2.-
   H2O + Phenylacetyl-CoA => 2-phenylacetate + CoA + H+  (cytosol)
   Genes: cct:CC1_05430

15. Aminephen-Rxn.P (rxn19157_c), EC 1.4.3.21, 1.4.3.4, 1.4.3.6
   Phenethylamine + H2O + O2 => alpha-Tolualdehyde + NH3 + H2O2  (cytosol)
   Genes: cthe:Chro_2389

16. N-Benzoylglycine amidohydrolase (rxn01037_c), EC 3.5.1.32
   Hippurate + H2O <=> Glycine + Benzoate  (cytosol)
   Genes: ngg:RG540_CH38170

17. trans-Cinnamate,NADH:oxygen oxidoreductase (2,3-hydroxylating) (rxn04598_c), EC 1.14.12.19
   NADH + O2 + H+ + (E)-Cinnamate => cis-3-(3-Carboxyethenyl)-3,5-cyclohexadiene-1,2-diol + NAD  (cytosol)
   Genes: lic:LIC_10633

Genes: hyj:FHG12_12845, npu:Npun_R3683, cbei:LF65_02094, fse:DI487_07280, bagr:BA6348_06555, aalg:AREALGSMS7_02917, lie:LIF_A0748, lie:LIF_A2931, lie:LIF_A2699, lil:LA_1032, kst:KSMBR1_2855, pmut:DPM13_18890, lic:LIC_11790, kqi:F1D05_15540, lkm:EFP84_18040, lil:LA_1182, dwd:DSCW_47150, lis:LIL_11435, lil:LA_4114, lil:LA_1333, lagg:B0E33_10030, fbt:D770_25305, cthe:Chro_2389, ngg:RG540_CH38170, tak:Tharo_1296, lic:LIC_10633, cct:CC1_05430